Xylene degradation in Streptococcus sp. HSISS2
Subsystem of 1316411.3 (emmamglass/PATHGENN), a genome-scale metabolic model of Streptococcus sp. HSISS2. It holds 3 reactions and 3 genes.
The model file names no subsystems; reactions are grouped by the subsystem or pathway that their identifiers have in BiGG, VMH, KEGG or MetaCyc, so a group may be only a fragment of its pathway.
Identifiers like emu:EMQU_2386 are KEGG genes, often of other species, which seem to stand in for this genome's matching genes.

1. 4-Methylcatechol:oxygen 2,3-oxidoreductase(decyclizing) (rxn03607_c), EC 1.13.11.2
   4-Methylcatechol + O2 -> 2-Hydroxy-5-methyl-cis,cis-muconic semialdehyde + H+  (cytosol)
   Genes: emu:EMQU_2386 or seqi:A6J79_09520

2. 3-Methylcatechol:oxygen 2,3-oxidoreductase(decyclizing) (rxn02861_c), EC 1.13.11.2
   3-Methylcatechol + O2 -> 2-Hydroxy-6-oxo-hept-2,4-dienoate + H+  (cytosol)
   Genes: emu:EMQU_2386 or seqi:A6J79_09520

3. 2-Hydroxy-5-Methyl-Cis,Cis-Muconate 2-Oxo-5-Methyl-Cis-Muconate Isomerase (rxn03690_c), EC 5.3.2.-
   2-Hydroxy-5-methyl-cis,cis-muconate <-> 2-Oxo-5-methyl-cis-muconate  (cytosol)
   Genes: sif:Sinf_0835